MetaCyc:NAD salvage (plants) in Arabidopsis thaliana
Subsystem of Model Exported from COBRA Toolbox (emilpaulitz/PCM), a genome-scale metabolic model of Arabidopsis thaliana. It holds 5 reactions and 36 genes.

1. NAD+ phosphohydrolase, EC 3.6.1.22, 3.6.1.9
   H2O, water + NAD+ -> Adenosine 5-monophosphate + 2 H+, proton + Nicotinamide D-ribonucleotide  (chloroplast)
   Genes: NUDX19
   Note: Imported from aragem model, gpr from Uniprot

2. nicotinamide amidohydrolase, EC 3.5.1.19
   H2O, water + H+, proton + Nicotinamide -> Ammonia + Nicotinate  (chloroplast)
   Genes: GRMZM2G022192_T01.CDS or GRMZM5G819320_T01.CDS or GRMZM2G022192_T03.CDS or GRMZM5G819320_T02.CDS or GRMZM2G022192_T02.CDS or GRMZM2G443495_T02.CDS or GRMZM2G053466_T07.CDS or GRMZM2G169087_T01.CDS or GRMZM2G117614_T01.CDS or GRMZM2G053466_T08.CDS or GRMZM2G117614_T04.CDS or GRMZM2G111309_T01.CDS or GRMZM2G053466_T04.CDS or GRMZM2G443495_T04.CDS or GRMZM2G443495_T05.CDS or GRMZM2G159542_T02.CDS or GRMZM2G117614_T03.CDS or GRMZM2G443495_T01.CDS or GRMZM2G053466_T03.CDS or GRMZM2G159542_T01.CDS or GRMZM2G053466_T01.CDS or GRMZM2G053466_T02.CDS or GRMZM2G103825_T01.CDS or GRMZM2G023023_T01.CDS or GRMZM2G053466_T06.CDS or GRMZM2G443495_T03.CDS or GRMZM2G117614_T02.CDS or GRMZM2G053466_T05.CDS
   Note: Evidence and GPR from Uniprot or BRENDA

3. 5-phospho-alpha-D-ribose 1-diphosphate:nicotinate ligase (ADP, diphosphate-forming), EC 6.3.4.21
   H2O, water + Adenosine 5-triphosphate + 5-Phosphoribosyl 1-pyrophosphate + Nicotinate -> Adenosine 5-diphosphate + Orthophosphate + Diphosphate, Pyrophosphate + H+, proton + Nicotinic acid ribonucleotide  (chloroplast)
   Genes: Potri.007G045400 or Potri.005G139800
   Note: Evidence and GPR from Uniprot or BRENDA

4. ATP:nicotinamide-nucleotide adenylyltransferase, EC 2.7.7.1, 2.7.7.18
   Adenosine 5-triphosphate + H+, proton + Nicotinic acid ribonucleotide -> Diphosphate, Pyrophosphate + Deamino-NAD+  (chloroplast)
   Genes: Potri.005G032300 or Potri.013G021900 or Potri.T047200
   Note: Evidence and GPR from Uniprot or BRENDA

5. deamido-NAD+:L-glutamine amido-ligase (AMP-forming), EC 6.3.5.1
   H2O, water + Adenosine 5-triphosphate + Glutamine + Deamino-NAD+ -> NAD+ + Diphosphate, Pyrophosphate + Adenosine 5-monophosphate + Glutamate + H+, proton  (chloroplast)
   Genes: Potri.003G143700 or Potri.001G087400
   Note: Evidence and GPR from Uniprot or BRENDA